# Cardiolipin Biosynthesis CL(18:2(9Z,12Z)/16:1(9Z)/18:4(6Z,9Z,12Z,15Z)/20:5(5Z,8Z,11Z,14Z,17Z)) (SMP0217112)

Organism: Homo sapiens
Category: Metabolic

## Summary
Cardiolipin (CL) is an important component of the inner mitochondrial membrane where it constitutes about 20% of the total lipid composition. It is essential for the optimal function of numerous enzymes that are involved in mitochondrial energy metabolism (Wikipedia). Cardiolipin biosynthesis occurs mainly in the mitochondria, but there also exists an alternative synthesis route for CDP-diacylglycerol that takes place in the endoplasmic reticulum. This second route may supplement this pathway. All membrane-localized enzymes are coloured dark green in the image. First, dihydroxyacetone phosphate (or glycerone phosphate) from glycolysis is used by the cytosolic enzyme glycerol-3-phosphate dehydrogenase [NAD(+)] to synthesize sn-glycerol 3-phosphate. Second, the mitochondrial outer membrane enzyme glycerol-3-phosphate acyltransferase esterifies an acyl-group to the sn-1 position of sn-glycerol 3-phosphate to form 1-acyl-sn-glycerol 3-phosphate (lysophosphatidic acid or LPA). Third, the enzyme 1-acyl-sn-glycerol-3-phosphate acyltransferase converts LPA into phosphatidic acid (PA or 1,2-diacyl-sn-glycerol 3-phosphate) by esterifying an acyl-group to the sn-2 position of the glycerol backbone. PA is then transferred to the inner mitochondrial membrane to continue cardiolipin synthesis. Fourth, magnesium-dependent phosphatidate cytidylyltransferase catalyzes the conversion of PA into CDP-diacylglycerol. Fifth, CDP-diacylglycerol--glycerol-3-phosphate 3-phosphatidyltransferase synthesizes phosphatidylglycerophosphate (PGP). Sixth, phosphatidylglycerophosphatase and protein-tyrosine phosphatase dephosphorylates PGP to form phosphatidylglycerol (PG). Last, cardiolipin synthase catalyzes the synthesis of cardiolipin by transferring a phosphatidyl group from a second CDP-diacylglycerol to PG. It requires a divalent metal cation cofactor.

## References
PMID 16678169, PMID 21173190, PMID 22409430, PMID 18238778, PMID 16460752, PMID 24549054, PMID 7772607, PMID 14702039, PMID 17974005